Glycine, serine, alanine, and threonine metabolism in an organism or community that the file does not name
Subsystem of Tepidimicrobiaceae_MAG_07_testmultiplegenomes (TheMEMOLab/SalmonMicrobialGenomeAtlas_SMGA), a genome-scale metabolic model of an organism or community that the file does not name. It holds 16 reactions and 21 genes.

1. aspartate kinase, irreversible (ASPKi)
   L-aspartate + ATP => 4-Phospho-L-aspartate + ADP  (cytosol)
   Genes: Tepidimicrobiaceae_MAG_07__testmultiplegenomes.RAST.CDS.3708

2. aspartate-semialdehyde dehydrogenase (ASAD), EC 1.2.1.11
   L-Aspartate 4-semialdehyde + NADP+ + phosphate <=> 4-Phospho-L-aspartate + H+ + NADPH  (cytosol)
   Genes: Tepidimicrobiaceae_MAG_07__testmultiplegenomes.RAST.CDS.3707

3. choline dehydrogenase (CHOLD), EC 1.1.1, 1.1.1.1
   Choline + NAD+ => betaine aldehyde + H+ + NADH  (cytosol)
   Genes: Tepidimicrobiaceae_MAG_07__testmultiplegenomes.RAST.CDS.2342 or Tepidimicrobiaceae_MAG_07__testmultiplegenomes.RAST.CDS.1259 or Tepidimicrobiaceae_MAG_07__testmultiplegenomes.RAST.CDS.3525 or Tepidimicrobiaceae_MAG_07__testmultiplegenomes.RAST.CDS.3598

4. Glycine Hydroxymethyltransferase, Reversible (GHMT2r), EC 2.1.2.1
   L-serine + 5,6,7,8-Tetrahydrofolate <=> Glycine + H2O + 5,10-Methylenetetrahydrofolate  (cytosol)
   Genes: Tepidimicrobiaceae_MAG_07__testmultiplegenomes.RAST.CDS.2885

5. 5-aminolevulinate synthase (ALAS)
   Glycine + H+ + Succinyl-CoA => 5-Amino-4-oxopentanoate + CO2 + CoA  (cytosol)

6. glycine-cleavage complex (GCCa), EC 1.4.4.2
   Glycine + H+ + Lipoylprotein => S-Aminomethyldihydrolipoylprotein + CO2  (cytosol)
   Genes: Tepidimicrobiaceae_MAG_07__testmultiplegenomes.RAST.CDS.2601 or (Tepidimicrobiaceae_MAG_07__testmultiplegenomes.RAST.CDS.3941 or Tepidimicrobiaceae_MAG_07__testmultiplegenomes.RAST.CDS.2602)

7. glycine cleavage complex (GCCb), EC 2.1.2.10
   S-Aminomethyldihydrolipoylprotein + 5,6,7,8-Tetrahydrofolate => Dihydrolipolprotein + 5,10-Methylenetetrahydrofolate + Ammonium  (cytosol)
   Genes: Tepidimicrobiaceae_MAG_07__testmultiplegenomes.RAST.CDS.3940 and Tepidimicrobiaceae_MAG_07__testmultiplegenomes.RAST.CDS.3939

8. glycine-cleavage complex (GCCc), EC 1.8.1.4
   Dihydrolipolprotein + NAD+ => H+ + Lipoylprotein + NADH  (cytosol)
   Genes: Tepidimicrobiaceae_MAG_07__testmultiplegenomes.RAST.CDS.2600

9. glycine C-acetyltransferase (GLYAT), EC 2.3.1.29, 2.3.1.37
   Acetyl-CoA + Glycine <=> L-2-amino-3-oxobutanoic acid + CoA  (cytosol)
   Genes: Tepidimicrobiaceae_MAG_07__testmultiplegenomes.RAST.CDS.3284

10. Threonine Aldolase (THRAr)
   L-threonine <=> Acetaldehyde + Glycine  (cytosol)
   Genes: Tepidimicrobiaceae_MAG_07__testmultiplegenomes.RAST.CDS.1760

11. homoserine dehydrogenase (NADH) (HSDx)
   L-homoserine + NAD+ <=> L-Aspartate 4-semialdehyde + H+ + NADH  (cytosol)
   Genes: Tepidimicrobiaceae_MAG_07__testmultiplegenomes.RAST.CDS.3194

12. homoserine dehydrogenase (NADPH) (HSDy), EC 1.1.1.3
   L-homoserine + NADP+ <=> L-Aspartate 4-semialdehyde + H+ + NADPH  (cytosol)
   Genes: Tepidimicrobiaceae_MAG_07__testmultiplegenomes.RAST.CDS.3194

13. 3-Phospho-D-glycerateNAD+ 2-oxidoreductase (PGCDr)
   3-Phospho-D-glycerate + NAD+ <=> 3-phosphonatooxypyruvate(3-) + H+ + NADH  (cytosol)
   Genes: Tepidimicrobiaceae_MAG_07__testmultiplegenomes.RAST.CDS.3749 or Tepidimicrobiaceae_MAG_07__testmultiplegenomes.RAST.CDS.4005

14. d_Serine deaminase (SERD_D), EC 4.3.1.18
   D-serine => Ammonium + Pyruvate  (cytosol)
   Genes: Tepidimicrobiaceae_MAG_07__testmultiplegenomes.RAST.CDS.765

15. L-allo-Threonine Aldolase (THRA2i)
   L-Allo-threonine => Acetaldehyde + Glycine  (cytosol)
   Genes: Tepidimicrobiaceae_MAG_07__testmultiplegenomes.RAST.CDS.1760

16. L-threonine dehydrogenase (THRD), EC 1.1.1.103
   NAD+ + L-threonine => L-2-amino-3-oxobutanoic acid + H+ + NADH  (cytosol)
   Genes: Tepidimicrobiaceae_MAG_07__testmultiplegenomes.RAST.CDS.2156 or Tepidimicrobiaceae_MAG_07__testmultiplegenomes.RAST.CDS.161